AGORA2 Facklamia hominis CCUG 36813: Glutamate metabolism
Organism: Facklamia hominis CCUG 36813
3 reactions and 3 genes.

1. glutamate racemase (GLUR), EC 5.1.1.3
   D-Glutamate <-> L-glutamate  (cytosol)
   Genes: racE

2. Glutamine Synthetase (GLNS), EC 6.3.1.2
   ATP + L-glutamate + Ammonium -> ADP + L-glutamine + proton + hydrogenphosphate  (cytosol)
   Genes: glnA

3. glutamate dehydrogenase (NADP) (GLUDy), EC 1.4.1.4
   L-glutamate + Water + Nicotinamide adenine dinucleotide phosphate <-> 2-Oxoglutarate + proton + Nicotinamide adenine dinucleotide phosphate - reduced + Ammonium  (cytosol)
   Genes: gdhA